A KEGG organism pathway
Organism: Prosthecochloris sp. SCSIO W1101 (Prokaryotes > Bacteria > Chlorobiota > Prosthecochloris)
The steps and any description are KEGG's general ones. This genome's genes are matched to them by orthology.

## Reaction sequence 1
(1) Phosphatidate => CDP-diacylglycerol. CTP + Phosphatidate <=> Diphosphate + CDP-diacylglycerol (R01799, EC 2.7.7.41). Catalysed by phosphatidate cytidylyltransferase: OO006_12195.
(2) CDP-diacylglycerol => Phosphatidylserine. CDP-diacylglycerol + L-Serine <=> CMP + Phosphatidylserine (R01800, EC 2.7.8.8). Catalysed by CDP-diacylglycerol---serine O-phosphatidyltransferase: pssA (OO006_08520).
(3) Phosphatidylserine => Phosphatidylethanolamine. Phosphatidylserine <=> Phosphatidylethanolamine + CO2 (R02055, EC 4.1.1.65). Catalysed by phosphatidylserine decarboxylase: OO006_10850.

## Further reactions
* sn-Glycero-3-phosphocholine => sn-Glycerol 3-phosphate + Choline. sn-Glycero-3-phosphocholine + H2O <=> Choline + sn-Glycerol 3-phosphate (R01030, EC 3.1.4.46). Catalysed by glycerophosphoryl diester phosphodiesterase: OO006_01150.
* sn-Glycerol 3-phosphate <=> Glycerone phosphate. sn-Glycerol 3-phosphate + NAD+ <=> Glycerone phosphate + NADH + H+ (R00842, EC 1.1.1.94). Catalysed by glycerol-3-phosphate dehydrogenase (NAD(P)+): OO006_13555.
* 1-Acyl-sn-glycerol 3-phosphate => Phosphatidate. Phosphatidate + CoA <=> 1-Acyl-sn-glycerol 3-phosphate + Acyl-CoA (R02241, EC 2.3.1.51). Catalysed by 1-acyl-sn-glycerol-3-phosphate acyltransferase: OO006_05615, OO006_12940.
* sn-Glycerol 3-phosphate <=> Glycerone phosphate. sn-Glycerol 3-phosphate + NADP+ <=> Glycerone phosphate + NADPH + H+ (R00844, EC 1.1.1.94). Catalysed by glycerol-3-phosphate dehydrogenase (NAD(P)+): OO006_13555.
* sn-Glycerol 3-phosphate => 1-Acyl-sn-glycerol 3-phosphate. Acyl phosphate + sn-Glycerol 3-phosphate <=> 1-Acyl-sn-glycerol 3-phosphate + Orthophosphate (R12241, EC 2.3.1.275). Catalysed by acyl phosphate:glycerol-3-phosphate acyltransferase: plsY (OO006_13560).
* sn-Glycero-3-phosphoethanolamine => Ethanolamine + sn-Glycerol 3-phosphate. sn-Glycero-3-phosphoethanolamine + H2O <=> Ethanolamine + sn-Glycerol 3-phosphate (R01470, EC 3.1.4.46). Catalysed by glycerophosphoryl diester phosphodiesterase: OO006_01150.
* CDP-diacylglycerol => Phosphatidylglycerophosphate. CDP-diacylglycerol + sn-Glycerol 3-phosphate <=> CMP + Phosphatidylglycerophosphate (R01801, EC 2.7.8.5). Catalysed by CDP-diacylglycerol---glycerol-3-phosphate 3-phosphatidyltransferase: pgsA (OO006_03350), OO006_11125.

## Other genes on the map
* OO006_03355: phosphatidylglycerophosphatase

The pathway described above: Glycerophospholipid metabolism - Prosthecochloris sp. SCSIO W1101
KEGG pathway prow00564
Class: Metabolism > Lipid metabolism

## Modules complete in this genome
* Phosphatidylethanolamine (PE) biosynthesis, PA => PS => PE (M00093)
